pyrimidine deoxyribonucleosides salvage in Alistipes putredinis DSM 17216
Subsystem of Generated by homology with MetaCyc database (JunGeng/Microbiota-D3), a genome-scale metabolic model of Alistipes putredinis DSM 17216. It holds 4 reactions and 3 genes.

1. 2'-deoxyuridine kinase;2''-deoxyuridine kinase;2'-deoxyuridinee kinase (DURIDKI-RXN), EC 2.7.1.145, 2.7.1.21
   ATP + 2'-deoxyuridine => ADP + dUMP + H+  (system)
   Genes: ALIPUT_RS03410
   Rhea 28207; KEGG R02099

2. dTMP synthase;thymidylate synthase;5,10-methylenetetrahydrofolate:dUMP C-methyltransferase (THYMIDYLATESYN-RXN), EC 2.1.1.45
   dUMP + (-)CH2H4folate => DIHYDROFOLATE-GLU-N + dTMP  (system)
   Genes: thyA
   Rhea 12105; KEGG R02101

3. 2'-deoxycytidine kinase (DEOXYCYTIDINE-KINASE-RXN), EC 2.7.1.74
   2'-deoxycytidine + Nucleoside-Triphosphates => dCMP + Nucleoside-Diphosphates + H+  (system)
   Genes: ALIPUT_RS06160
   Rhea 20062; KEGG R02321

4. thymidine kinase (THYKI-RXN), EC 2.7.1.145, 2.7.1.21
   ATP + thymidine => ADP + H+ + dTMP  (system)
   Genes: ALIPUT_RS03410
   Rhea 19130; KEGG R01567

Genes: ALIPUT_RS03410, ALIPUT_RS06160, thyA